Organism: Homo sapiens

Associated metabolites:
PC(17:0/PGF1alpha); PC(17:0/PGF2alpha); PC(17:0/PGJ2); PC(17:0/TXB2); PC(17:2(9Z,12Z)/0:0); PC(17:2(9Z,12Z)/22:4(7Z,10Z,13Z,16Z)); PC(18:0/18:1(12Z)-2OH(9,10)); PC(18:0/18:1(12Z)-O(9S,10R)); PC(18:0/18:1(9Z)-O(12,13)); PC(18:0/18:2(10E,12Z)+=O(9)); PC(18:0/18:2(9Z,11E)+=O(13)); PC(18:0/18:3(10,12,15)-OH(9)); PC(18:0/18:3(9,11,15)-OH(13)); PC(18:0/20:3(5Z,11Z,14Z)-O(8,9)); PC(18:0/20:3(5Z,8Z,11Z)-O(14R,15S)); PC(18:0/20:3(5Z,8Z,14Z)-O(11S,12R)); PC(18:0/20:3(6,8,11)-OH(5)); PC(18:0/20:3(8Z,11Z,14Z)-2OH(5,6)); PC(18:0/20:3(8Z,11Z,14Z)-O(5,6)); PC(18:0/20:4(5E,8Z,12Z,14Z)-OH(11R)); PC(18:0/20:4(5Z,7E,11Z,14Z)-OH(9)); PC(18:0/20:4(5Z,8Z,10E,14Z)-OH(12S)); PC(18:0/20:4(5Z,8Z,11Z,13E)+=O(15)); PC(18:0/20:4(5Z,8Z,11Z,13E)-OH(15S)); PC(18:0/20:4(5Z,8Z,11Z,14Z)-OH(16R)); PC(18:0/20:4(5Z,8Z,11Z,14Z)-OH(17)); PC(18:0/20:4(5Z,8Z,11Z,14Z)-OH(18R)); PC(18:0/20:4(5Z,8Z,11Z,14Z)-OH(19S)); PC(18:0/20:4(5Z,8Z,11Z,14Z)-OH(20)); PC(18:0/20:4(6E,8Z,11Z,13E)-2OH(5S,15S)); PC(18:0/20:4(6E,8Z,11Z,14Z)+=O(5)); PC(18:0/20:4(6E,8Z,11Z,14Z)-OH(5S)); PC(18:0/20:4(6Z,8E,10E,14Z)-2OH(5S,12R)); PC(18:0/20:4(7E,9E,11Z,13E)-3OH(5S,6R,15S)); PC(18:0/20:4(8Z,11Z,14Z,17Z)-2OH(5S,6R)); PC(18:0/20:5(5Z,8Z,10E,14Z,17Z)-OH(12)); PC(18:0/20:5(5Z,8Z,11Z,14Z,16E)-OH(18)); PC(18:0/20:5(5Z,8Z,11Z,14Z,16E)-OH(18R)); PC(18:0/20:5(6E,8Z,11Z,14Z,17Z)-OH(5)); PC(18:0/20:5(7Z,9Z,11E,13E,17Z)-3OH(5,6,15)); PC(18:0/22:5(4Z,7Z,10Z,13Z,19Z)-O(16,17)); PC(18:0/22:6(4Z,7Z,10Z,12E,16Z,19Z)-OH(14)); PC(18:0/22:6(4Z,7Z,10Z,13E,15E,19Z)-OH(17)); PC(18:0/22:6(4Z,7Z,11E,13Z,15E,19Z)-2OH(10S,17)); PC(18:0/22:6(4Z,8Z,10Z,13Z,16Z,19Z)-OH(7)); PC(18:0/22:6(5Z,7Z,10Z,13Z,16Z,19Z)-OH(4)); PC(18:0/22:6(5Z,8E,10Z,13Z,15E,19Z)-2OH(7S, 17S)); PC(18:0/5-iso PGF2VI); PC(18:0/6 keto-PGF1alpha); PC(18:0/LTE4); PC(18:0/PGD1); PC(18:0/PGD2); PC(18:0/PGE1); PC(18:0/PGE2); PC(18:0/PGF1alpha); PC(18:0/PGF2alpha); PC(18:0/PGJ2); PC(18:0/TXB2); PC(18:1(11Z)/18:1(12Z)-2OH(9,10)); PC(18:1(11Z)/18:1(12Z)-O(9S,10R)); PC(18:1(11Z)/18:1(9Z)-O(12,13)); PC(18:1(11Z)/18:2(10E,12Z)+=O(9)); PC(18:1(11Z)/18:2(9Z,11E)+=O(13)); PC(18:1(11Z)/18:3(10,12,15)-OH(9)); PC(18:1(11Z)/18:3(9,11,15)-OH(13)); PC(18:1(11Z)/20:3(5Z,11Z,14Z)-O(8,9)); PC(18:1(11Z)/20:3(5Z,8Z,11Z)-O(14R,15S)); PC(18:1(11Z)/20:3(5Z,8Z,14Z)-O(11S,12R)); PC(18:1(11Z)/20:3(6,8,11)-OH(5)); PC(18:1(11Z)/20:3(8Z,11Z,14Z)-2OH(5,6)); PC(18:1(11Z)/20:3(8Z,11Z,14Z)-O(5,6)); PC(18:1(11Z)/20:4(5E,8Z,12Z,14Z)-OH(11R)); PC(18:1(11Z)/20:4(5Z,7E,11Z,14Z)-OH(9)); PC(18:1(11Z)/20:4(5Z,8Z,10E,14Z)-OH(12S)); PC(18:1(11Z)/20:4(5Z,8Z,11Z,13E)+=O(15)); PC(18:1(11Z)/20:4(5Z,8Z,11Z,13E)-OH(15S)); PC(18:1(11Z)/20:4(5Z,8Z,11Z,14Z)-OH(16R)); PC(18:1(11Z)/20:4(5Z,8Z,11Z,14Z)-OH(17)); PC(18:1(11Z)/20:4(5Z,8Z,11Z,14Z)-OH(18R)); PC(18:1(11Z)/20:4(5Z,8Z,11Z,14Z)-OH(19S)); PC(18:1(11Z)/20:4(5Z,8Z,11Z,14Z)-OH(20)); PC(18:1(11Z)/20:4(6E,8Z,11Z,13E)-2OH(5S,15S)); PC(18:1(11Z)/20:4(6E,8Z,11Z,14Z)+=O(5)); PC(18:1(11Z)/20:4(6E,8Z,11Z,14Z)-OH(5S)); PC(18:1(11Z)/20:4(6Z,8E,10E,14Z)-2OH(5S,12R)); PC(18:1(11Z)/20:4(7E,9E,11Z,13E)-3OH(5S,6R,15S)); PC(18:1(11Z)/20:4(8Z,11Z,14Z,17Z)-2OH(5S,6R)); PC(18:1(11Z)/20:5(5Z,8Z,10E,14Z,17Z)-OH(12)); PC(18:1(11Z)/20:5(5Z,8Z,11Z,14Z,16E)-OH(18)); PC(18:1(11Z)/20:5(5Z,8Z,11Z,14Z,16E)-OH(18R)); PC(18:1(11Z)/20:5(6E,8Z,11Z,14Z,17Z)-OH(5)); PC(18:1(11Z)/20:5(7Z,9Z,11E,13E,17Z)-3OH(5,6,15)); PC(18:1(11Z)/22:5(4Z,7Z,10Z,13Z,19Z)-O(16,17)); PC(18:1(11Z)/22:6(4Z,7Z,10Z,12E,16Z,19Z)-OH(14)); PC(18:1(11Z)/22:6(4Z,7Z,10Z,13E,15E,19Z)-OH(17)); PC(18:1(11Z)/22:6(4Z,7Z,11E,13Z,15E,19Z)-2OH(10S,17)); PC(18:1(11Z)/22:6(4Z,8Z,10Z,13Z,16Z,19Z)-OH(7)); PC(18:1(11Z)/22:6(5Z,7Z,10Z,13Z,16Z,19Z)-OH(4)); PC(18:1(11Z)/22:6(5Z,8E,10Z,13Z,15E,19Z)-2OH(7S, 17S)); PC(18:1(11Z)/5-iso PGF2VI); PC(18:1(11Z)/6 keto-PGF1alpha); PC(18:1(11Z)/LTE4); PC(18:1(11Z)/PGD1); PC(18:1(11Z)/PGD2); PC(18:1(11Z)/PGE1); PC(18:1(11Z)/PGE2); PC(18:1(11Z)/PGF1alpha); PC(18:1(11Z)/PGF2alpha); PC(18:1(11Z)/PGJ2); PC(18:1(11Z)/TXB2); PC(18:1(12Z)-2OH(9,10)/14:0); PC(18:1(12Z)-2OH(9,10)/14:1(9Z)); PC(18:1(12Z)-2OH(9,10)/15:0); PC(18:1(12Z)-2OH(9,10)/16:0); PC(18:1(12Z)-2OH(9,10)/16:1(9Z)); PC(18:1(12Z)-2OH(9,10)/17:0); PC(18:1(12Z)-2OH(9,10)/18:0); PC(18:1(12Z)-2OH(9,10)/18:1(11Z)); PC(18:1(12Z)-2OH(9,10)/18:1(9Z)); PC(18:1(12Z)-2OH(9,10)/18:2(9Z,12Z)); PC(18:1(12Z)-2OH(9,10)/18:3(6Z,9Z,12Z)); PC(18:1(12Z)-2OH(9,10)/18:3(9Z,12Z,15Z)); PC(18:1(12Z)-2OH(9,10)/18:4(6Z,9Z,12Z,15Z)); PC(18:1(12Z)-2OH(9,10)/20:0); PC(18:1(12Z)-2OH(9,10)/20:1(11Z)); PC(18:1(12Z)-2OH(9,10)/20:2(11Z,14Z)); PC(18:1(12Z)-2OH(9,10)/20:3(5Z,8Z,11Z)); PC(18:1(12Z)-2OH(9,10)/20:3(8Z,11Z,14Z)); PC(18:1(12Z)-2OH(9,10)/20:4(5Z,8Z,11Z,14Z)); PC(18:1(12Z)-2OH(9,10)/20:4(8Z,11Z,14Z,17Z)); PC(18:1(12Z)-2OH(9,10)/20:5(5Z,8Z,11Z,14Z,17Z)); PC(18:1(12Z)-2OH(9,10)/22:0); PC(18:1(12Z)-2OH(9,10)/22:1(13Z)); PC(18:1(12Z)-2OH(9,10)/22:2(13Z,16Z)); PC(18:1(12Z)-2OH(9,10)/22:3(10Z,13Z,16Z)); PC(18:1(12Z)-2OH(9,10)/22:4(7Z,10Z,13Z,16Z)); PC(18:1(12Z)-2OH(9,10)/22:5(4Z,7Z,10Z,13Z,16Z)); PC(18:1(12Z)-2OH(9,10)/22:5(7Z,10Z,13Z,16Z,19Z)); PC(18:1(12Z)-2OH(9,10)/22:6(4Z,7Z,10Z,13Z,16Z,19Z)); PC(18:1(12Z)-2OH(9,10)/24:0); PC(18:1(12Z)-2OH(9,10)/24:1(15Z)); PC(18:1(12Z)-2OH(9,10)/2:0); PC(18:1(12Z)-2OH(9,10)/DiMe(11,3)); PC(18:1(12Z)-2OH(9,10)/DiMe(11,5)); PC(18:1(12Z)-2OH(9,10)/DiMe(13,5)); PC(18:1(12Z)-2OH(9,10)/DiMe(9,3)); PC(18:1(12Z)-2OH(9,10)/DiMe(9,5)); PC(18:1(12Z)-2OH(9,10)/P-16:0); PC(18:1(12Z)-2OH(9,10)/P-18:0); PC(18:1(12Z)-2OH(9,10)/P-18:1(11Z)); PC(18:1(12Z)-2OH(9,10)/P-18:1(9Z)); PC(18:1(12Z)-O(9S,10R)/14:0); PC(18:1(12Z)-O(9S,10R)/14:1(9Z)); PC(18:1(12Z)-O(9S,10R)/15:0); PC(18:1(12Z)-O(9S,10R)/16:0); PC(18:1(12Z)-O(9S,10R)/16:1(9Z)); PC(18:1(12Z)-O(9S,10R)/17:0); PC(18:1(12Z)-O(9S,10R)/18:0); PC(18:1(12Z)-O(9S,10R)/18:1(11Z)); PC(18:1(12Z)-O(9S,10R)/18:1(9Z)); PC(18:1(12Z)-O(9S,10R)/18:2(9Z,12Z)); PC(18:1(12Z)-O(9S,10R)/18:3(6Z,9Z,12Z)); PC(18:1(12Z)-O(9S,10R)/18:3(9Z,12Z,15Z)); PC(18:1(12Z)-O(9S,10R)/18:4(6Z,9Z,12Z,15Z)); PC(18:1(12Z)-O(9S,10R)/20:0); PC(18:1(12Z)-O(9S,10R)/20:1(11Z)); PC(18:1(12Z)-O(9S,10R)/20:2(11Z,14Z)); PC(18:1(12Z)-O(9S,10R)/20:3(5Z,8Z,11Z)); PC(18:1(12Z)-O(9S,10R)/20:3(8Z,11Z,14Z)); PC(18:1(12Z)-O(9S,10R)/20:4(5Z,8Z,11Z,14Z)); PC(18:1(12Z)-O(9S,10R)/20:4(8Z,11Z,14Z,17Z)); PC(18:1(12Z)-O(9S,10R)/20:5(5Z,8Z,11Z,14Z,17Z)); PC(18:1(12Z)-O(9S,10R)/22:0); PC(18:1(12Z)-O(9S,10R)/22:1(13Z)); PC(18:1(12Z)-O(9S,10R)/22:2(13Z,16Z)); PC(18:1(12Z)-O(9S,10R)/22:3(10Z,13Z,16Z)); PC(18:1(12Z)-O(9S,10R)/22:4(7Z,10Z,13Z,16Z)); PC(18:1(12Z)-O(9S,10R)/22:5(4Z,7Z,10Z,13Z,16Z)); PC(18:1(12Z)-O(9S,10R)/22:5(7Z,10Z,13Z,16Z,19Z)); PC(18:1(12Z)-O(9S,10R)/22:6(4Z,7Z,10Z,13Z,16Z,19Z)); PC(18:1(12Z)-O(9S,10R)/24:0); PC(18:1(12Z)-O(9S,10R)/24:1(15Z)); PC(18:1(12Z)-O(9S,10R)/2:0); PC(18:1(12Z)-O(9S,10R)/DiMe(11,3)); PC(18:1(12Z)-O(9S,10R)/DiMe(11,5)); PC(18:1(12Z)-O(9S,10R)/DiMe(13,5)); PC(18:1(12Z)-O(9S,10R)/DiMe(9,3)); PC(18:1(12Z)-O(9S,10R)/DiMe(9,5)); PC(18:1(12Z)-O(9S,10R)/P-16:0); PC(18:1(12Z)-O(9S,10R)/P-18:0); PC(18:1(12Z)-O(9S,10R)/P-18:1(11Z)); PC(18:1(12Z)-O(9S,10R)/P-18:1(9Z)); PC(18:1(6Z)/0:0); PC(18:1(9Z)-O(12,13)/14:0); PC(18:1(9Z)-O(12,13)/14:1(9Z)); PC(18:1(9Z)-O(12,13)/15:0); PC(18:1(9Z)-O(12,13)/16:0); PC(18:1(9Z)-O(12,13)/16:1(9Z)); PC(18:1(9Z)-O(12,13)/17:0); PC(18:1(9Z)-O(12,13)/18:0); PC(18:1(9Z)-O(12,13)/18:1(11Z)); PC(18:1(9Z)-O(12,13)/18:1(9Z)); PC(18:1(9Z)-O(12,13)/18:2(9Z,12Z)); PC(18:1(9Z)-O(12,13)/18:3(6Z,9Z,12Z)); PC(18:1(9Z)-O(12,13)/18:3(9Z,12Z,15Z)); PC(18:1(9Z)-O(12,13)/18:4(6Z,9Z,12Z,15Z)); PC(18:1(9Z)-O(12,13)/20:0); PC(18:1(9Z)-O(12,13)/20:1(11Z)); PC(18:1(9Z)-O(12,13)/20:2(11Z,14Z)); PC(18:1(9Z)-O(12,13)/20:3(5Z,8Z,11Z)); PC(18:1(9Z)-O(12,13)/20:3(8Z,11Z,14Z)); PC(18:1(9Z)-O(12,13)/20:4(5Z,8Z,11Z,14Z)); PC(18:1(9Z)-O(12,13)/20:4(8Z,11Z,14Z,17Z)); PC(18:1(9Z)-O(12,13)/20:5(5Z,8Z,11Z,14Z,17Z)); PC(18:1(9Z)-O(12,13)/22:0); PC(18:1(9Z)-O(12,13)/22:1(13Z)); PC(18:1(9Z)-O(12,13)/22:2(13Z,16Z)); PC(18:1(9Z)-O(12,13)/22:3(10Z,13Z,16Z)); PC(18:1(9Z)-O(12,13)/22:4(7Z,10Z,13Z,16Z)); PC(18:1(9Z)-O(12,13)/22:5(4Z,7Z,10Z,13Z,16Z)); PC(18:1(9Z)-O(12,13)/22:5(7Z,10Z,13Z,16Z,19Z)); PC(18:1(9Z)-O(12,13)/22:6(4Z,7Z,10Z,13Z,16Z,19Z)); PC(18:1(9Z)-O(12,13)/24:0); PC(18:1(9Z)-O(12,13)/24:1(15Z)); PC(18:1(9Z)-O(12,13)/2:0); PC(18:1(9Z)-O(12,13)/DiMe(11,3)); PC(18:1(9Z)-O(12,13)/DiMe(11,5)); PC(18:1(9Z)-O(12,13)/DiMe(13,5)); PC(18:1(9Z)-O(12,13)/DiMe(9,3)); PC(18:1(9Z)-O(12,13)/DiMe(9,5)); PC(18:1(9Z)-O(12,13)/P-16:0); PC(18:1(9Z)-O(12,13)/P-18:0); PC(18:1(9Z)-O(12,13)/P-18:1(11Z)); PC(18:1(9Z)-O(12,13)/P-18:1(9Z)); PC(18:1(9Z)/17:0); PC(18:1(9Z)/18:1(12Z)-2OH(9,10)); PC(18:1(9Z)/18:1(12Z)-O(9S,10R)); PC(18:1(9Z)/18:1(9Z)-O(12,13)); PC(18:1(9Z)/18:2(10E,12Z)+=O(9)); PC(18:1(9Z)/18:2(6Z,9Z)); PC(18:1(9Z)/18:2(9Z,11E)+=O(13)); PC(18:1(9Z)/18:3(10,12,15)-OH(9)); PC(18:1(9Z)/18:3(9,11,15)-OH(13)); PC(18:1(9Z)/20:3(5Z,11Z,14Z)-O(8,9)); PC(18:1(9Z)/20:3(5Z,8Z,11Z)-O(14R,15S)); PC(18:1(9Z)/20:3(5Z,8Z,14Z)-O(11S,12R)); PC(18:1(9Z)/20:3(6,8,11)-OH(5)); PC(18:1(9Z)/20:3(8Z,11Z,14Z)-2OH(5,6)); PC(18:1(9Z)/20:3(8Z,11Z,14Z)-O(5,6)); PC(18:1(9Z)/20:4(5E,8Z,12Z,14Z)-OH(11R)); PC(18:1(9Z)/20:4(5Z,7E,11Z,14Z)-OH(9)); PC(18:1(9Z)/20:4(5Z,8Z,10E,14Z)-OH(12S)); PC(18:1(9Z)/20:4(5Z,8Z,11Z,13E)+=O(15)); PC(18:1(9Z)/20:4(5Z,8Z,11Z,13E)-OH(15S)); PC(18:1(9Z)/20:4(5Z,8Z,11Z,14Z)-OH(16R)); PC(18:1(9Z)/20:4(5Z,8Z,11Z,14Z)-OH(17)); PC(18:1(9Z)/20:4(5Z,8Z,11Z,14Z)-OH(18R)); PC(18:1(9Z)/20:4(5Z,8Z,11Z,14Z)-OH(19S)); PC(18:1(9Z)/20:4(5Z,8Z,11Z,14Z)-OH(20)); PC(18:1(9Z)/20:4(6E,8Z,11Z,13E)-2OH(5S,15S)); PC(18:1(9Z)/20:4(6E,8Z,11Z,14Z)+=O(5)); PC(18:1(9Z)/20:4(6E,8Z,11Z,14Z)-OH(5S)); PC(18:1(9Z)/20:4(6Z,8E,10E,14Z)-2OH(5S,12R)); PC(18:1(9Z)/20:4(7E,9E,11Z,13E)-3OH(5S,6R,15S)); PC(18:1(9Z)/20:4(8Z,11Z,14Z,17Z)-2OH(5S,6R)); PC(18:1(9Z)/20:5(5Z,8Z,10E,14Z,17Z)-OH(12)); PC(18:1(9Z)/20:5(5Z,8Z,11Z,14Z,16E)-OH(18)); PC(18:1(9Z)/20:5(5Z,8Z,11Z,14Z,16E)-OH(18R)); PC(18:1(9Z)/20:5(6E,8Z,11Z,14Z,17Z)-OH(5)); PC(18:1(9Z)/20:5(7Z,9Z,11E,13E,17Z)-3OH(5,6,15)); PC(18:1(9Z)/22:5(4Z,7Z,10Z,13Z,19Z)-O(16,17)); PC(18:1(9Z)/22:6(4Z,7Z,10Z,12E,16Z,19Z)-OH(14)); PC(18:1(9Z)/22:6(4Z,7Z,10Z,13E,15E,19Z)-OH(17)); PC(18:1(9Z)/22:6(4Z,7Z,11E,13Z,15E,19Z)-2OH(10S,17)); PC(18:1(9Z)/22:6(4Z,8Z,10Z,13Z,16Z,19Z)-OH(7)); PC(18:1(9Z)/22:6(5Z,7Z,10Z,13Z,16Z,19Z)-OH(4)); PC(18:1(9Z)/22:6(5Z,8E,10Z,13Z,15E,19Z)-2OH(7S, 17S)); PC(18:1(9Z)/5-iso PGF2VI); PC(18:1(9Z)/6 keto-PGF1alpha); PC(18:1(9Z)/LTE4); PC(18:1(9Z)/PGD1); PC(18:1(9Z)/PGD2); PC(18:1(9Z)/PGE1); PC(18:1(9Z)/PGE2); PC(18:1(9Z)/PGF1alpha); PC(18:1(9Z)/PGF2alpha); PC(18:1(9Z)/PGJ2); PC(18:1(9Z)/TXB2); PC(18:2(10E,12Z)+=O(9)/14:0); PC(18:2(10E,12Z)+=O(9)/14:1(9Z)); PC(18:2(10E,12Z)+=O(9)/15:0); PC(18:2(10E,12Z)+=O(9)/16:0); PC(18:2(10E,12Z)+=O(9)/16:1(9Z)); PC(18:2(10E,12Z)+=O(9)/17:0); PC(18:2(10E,12Z)+=O(9)/18:0); PC(18:2(10E,12Z)+=O(9)/18:1(11Z)); PC(18:2(10E,12Z)+=O(9)/18:1(9Z)); PC(18:2(10E,12Z)+=O(9)/18:2(9Z,12Z)); PC(18:2(10E,12Z)+=O(9)/18:3(6Z,9Z,12Z)); PC(18:2(10E,12Z)+=O(9)/18:3(9Z,12Z,15Z)); PC(18:2(10E,12Z)+=O(9)/18:4(6Z,9Z,12Z,15Z)); PC(18:2(10E,12Z)+=O(9)/20:0); PC(18:2(10E,12Z)+=O(9)/20:1(11Z)); PC(18:2(10E,12Z)+=O(9)/20:2(11Z,14Z)); PC(18:2(10E,12Z)+=O(9)/20:3(5Z,8Z,11Z)); PC(18:2(10E,12Z)+=O(9)/20:3(8Z,11Z,14Z)); PC(18:2(10E,12Z)+=O(9)/20:4(5Z,8Z,11Z,14Z)); PC(18:2(10E,12Z)+=O(9)/20:4(8Z,11Z,14Z,17Z)); PC(18:2(10E,12Z)+=O(9)/20:5(5Z,8Z,11Z,14Z,17Z)); PC(18:2(10E,12Z)+=O(9)/22:0); PC(18:2(10E,12Z)+=O(9)/22:1(13Z)); PC(18:2(10E,12Z)+=O(9)/22:2(13Z,16Z)); PC(18:2(10E,12Z)+=O(9)/22:3(10Z,13Z,16Z)); PC(18:2(10E,12Z)+=O(9)/22:4(7Z,10Z,13Z,16Z)); PC(18:2(10E,12Z)+=O(9)/22:5(4Z,7Z,10Z,13Z,16Z)); PC(18:2(10E,12Z)+=O(9)/22:5(7Z,10Z,13Z,16Z,19Z)); PC(18:2(10E,12Z)+=O(9)/22:6(4Z,7Z,10Z,13Z,16Z,19Z)); PC(18:2(10E,12Z)+=O(9)/24:0); PC(18:2(10E,12Z)+=O(9)/24:1(15Z)); PC(18:2(10E,12Z)+=O(9)/2:0); PC(18:2(10E,12Z)+=O(9)/DiMe(11,3)); PC(18:2(10E,12Z)+=O(9)/DiMe(11,5)); PC(18:2(10E,12Z)+=O(9)/DiMe(13,5)); PC(18:2(10E,12Z)+=O(9)/DiMe(9,3)); PC(18:2(10E,12Z)+=O(9)/DiMe(9,5)); PC(18:2(10E,12Z)+=O(9)/P-16:0); PC(18:2(10E,12Z)+=O(9)/P-18:0); PC(18:2(10E,12Z)+=O(9)/P-18:1(11Z)); PC(18:2(10E,12Z)+=O(9)/P-18:1(9Z)); PC(18:2(9Z,11E)+=O(13)/14:0); PC(18:2(9Z,11E)+=O(13)/14:1(9Z)); PC(18:2(9Z,11E)+=O(13)/15:0); PC(18:2(9Z,11E)+=O(13)/16:0); PC(18:2(9Z,11E)+=O(13)/16:1(9Z)); PC(18:2(9Z,11E)+=O(13)/17:0); PC(18:2(9Z,11E)+=O(13)/18:0); PC(18:2(9Z,11E)+=O(13)/18:1(11Z)); PC(18:2(9Z,11E)+=O(13)/18:1(9Z)); PC(18:2(9Z,11E)+=O(13)/18:2(9Z,12Z)); PC(18:2(9Z,11E)+=O(13)/18:3(6Z,9Z,12Z)); PC(18:2(9Z,11E)+=O(13)/18:3(9Z,12Z,15Z)); PC(18:2(9Z,11E)+=O(13)/18:4(6Z,9Z,12Z,15Z)); PC(18:2(9Z,11E)+=O(13)/20:0); PC(18:2(9Z,11E)+=O(13)/20:1(11Z)); PC(18:2(9Z,11E)+=O(13)/20:2(11Z,14Z)); PC(18:2(9Z,11E)+=O(13)/20:3(5Z,8Z,11Z)); PC(18:2(9Z,11E)+=O(13)/20:3(8Z,11Z,14Z)); PC(18:2(9Z,11E)+=O(13)/20:4(5Z,8Z,11Z,14Z)); PC(18:2(9Z,11E)+=O(13)/20:4(8Z,11Z,14Z,17Z)); PC(18:2(9Z,11E)+=O(13)/20:5(5Z,8Z,11Z,14Z,17Z)); PC(18:2(9Z,11E)+=O(13)/22:0); PC(18:2(9Z,11E)+=O(13)/22:1(13Z)); PC(18:2(9Z,11E)+=O(13)/22:2(13Z,16Z)); PC(18:2(9Z,11E)+=O(13)/22:3(10Z,13Z,16Z)); PC(18:2(9Z,11E)+=O(13)/22:4(7Z,10Z,13Z,16Z)); PC(18:2(9Z,11E)+=O(13)/22:5(4Z,7Z,10Z,13Z,16Z)); PC(18:2(9Z,11E)+=O(13)/22:5(7Z,10Z,13Z,16Z,19Z)); PC(18:2(9Z,11E)+=O(13)/22:6(4Z,7Z,10Z,13Z,16Z,19Z)); PC(18:2(9Z,11E)+=O(13)/24:0); PC(18:2(9Z,11E)+=O(13)/24:1(15Z)); PC(18:2(9Z,11E)+=O(13)/2:0); PC(18:2(9Z,11E)+=O(13)/DiMe(11,3)); PC(18:2(9Z,11E)+=O(13)/DiMe(11,5)); PC(18:2(9Z,11E)+=O(13)/DiMe(13,5)); PC(18:2(9Z,11E)+=O(13)/DiMe(9,3)); PC(18:2(9Z,11E)+=O(13)/DiMe(9,5)); PC(18:2(9Z,11E)+=O(13)/P-16:0); PC(18:2(9Z,11E)+=O(13)/P-18:0); PC(18:2(9Z,11E)+=O(13)/P-18:1(11Z)); PC(18:2(9Z,11E)+=O(13)/P-18:1(9Z)); PC(18:2(9Z,12Z)/17:0); PC(18:2(9Z,12Z)/18:1(12Z)-2OH(9,10)); PC(18:2(9Z,12Z)/18:1(12Z)-O(9S,10R)); PC(18:2(9Z,12Z)/18:1(9Z)-O(12,13)); PC(18:2(9Z,12Z)/18:2(10E,12Z)+=O(9)); PC(18:2(9Z,12Z)/18:2(9Z,11E)+=O(13)); PC(18:2(9Z,12Z)/18:3(10,12,15)-OH(9)); PC(18:2(9Z,12Z)/18:3(9,11,15)-OH(13)); PC(18:2(9Z,12Z)/19:0); PC(18:2(9Z,12Z)/20:3(5Z,11Z,14Z)-O(8,9)); PC(18:2(9Z,12Z)/20:3(5Z,8Z,11Z)-O(14R,15S)); PC(18:2(9Z,12Z)/20:3(5Z,8Z,14Z)-O(11S,12R)); PC(18:2(9Z,12Z)/20:3(6,8,11)-OH(5)); PC(18:2(9Z,12Z)/20:3(8Z,11Z,14Z)-2OH(5,6)); PC(18:2(9Z,12Z)/20:3(8Z,11Z,14Z)-O(5,6)); PC(18:2(9Z,12Z)/20:4(5E,8Z,12Z,14Z)-OH(11R)); PC(18:2(9Z,12Z)/20:4(5Z,7E,11Z,14Z)-OH(9)); PC(18:2(9Z,12Z)/20:4(5Z,8Z,10E,14Z)-OH(12S)); PC(18:2(9Z,12Z)/20:4(5Z,8Z,11Z,13E)+=O(15)); PC(18:2(9Z,12Z)/20:4(5Z,8Z,11Z,13E)-OH(15S)); PC(18:2(9Z,12Z)/20:4(5Z,8Z,11Z,14Z)-OH(16R)); PC(18:2(9Z,12Z)/20:4(5Z,8Z,11Z,14Z)-OH(17)); PC(18:2(9Z,12Z)/20:4(5Z,8Z,11Z,14Z)-OH(18R)); PC(18:2(9Z,12Z)/20:4(5Z,8Z,11Z,14Z)-OH(19S)); PC(18:2(9Z,12Z)/20:4(5Z,8Z,11Z,14Z)-OH(20)); PC(18:2(9Z,12Z)/20:4(6E,8Z,11Z,13E)-2OH(5S,15S)); PC(18:2(9Z,12Z)/20:4(6E,8Z,11Z,14Z)+=O(5)); PC(18:2(9Z,12Z)/20:4(6E,8Z,11Z,14Z)-OH(5S)); PC(18:2(9Z,12Z)/20:4(6Z,8E,10E,14Z)-2OH(5S,12R)); PC(18:2(9Z,12Z)/20:4(7E,9E,11Z,13E)-3OH(5S,6R,15S)); PC(18:2(9Z,12Z)/20:4(8Z,11Z,14Z,17Z)-2OH(5S,6R)); PC(18:2(9Z,12Z)/20:5(5Z,8Z,10E,14Z,17Z)-OH(12)); PC(18:2(9Z,12Z)/20:5(5Z,8Z,11Z,14Z,16E)-OH(18)); PC(18:2(9Z,12Z)/20:5(5Z,8Z,11Z,14Z,16E)-OH(18R)); PC(18:2(9Z,12Z)/20:5(6E,8Z,11Z,14Z,17Z)-OH(5)); PC(18:2(9Z,12Z)/20:5(7Z,9Z,11E,13E,17Z)-3OH(5,6,15)); PC(18:2(9Z,12Z)/22:5(4Z,7Z,10Z,13Z,19Z)-O(16,17)); PC(18:2(9Z,12Z)/22:6(4Z,7Z,10Z,12E,16Z,19Z)-OH(14)); PC(18:2(9Z,12Z)/22:6(4Z,7Z,10Z,13E,15E,19Z)-OH(17)); PC(18:2(9Z,12Z)/22:6(4Z,7Z,11E,13Z,15E,19Z)-2OH(10S,17)); PC(18:2(9Z,12Z)/22:6(4Z,8Z,10Z,13Z,16Z,19Z)-OH(7)); PC(18:2(9Z,12Z)/22:6(5Z,7Z,10Z,13Z,16Z,19Z)-OH(4)); PC(18:2(9Z,12Z)/22:6(5Z,8E,10Z,13Z,15E,19Z)-2OH(7S, 17S)); PC(18:2(9Z,12Z)/5-iso PGF2VI); PC(18:2(9Z,12Z)/6 keto-PGF1alpha); PC(18:2(9Z,12Z)/LTE4); PC(18:2(9Z,12Z)/PGD1); PC(18:2(9Z,12Z)/PGD2); PC(18:2(9Z,12Z)/PGE1); PC(18:2(9Z,12Z)/PGE2); PC(18:2(9Z,12Z)/PGF1alpha); PC(18:2(9Z,12Z)/PGJ2); PC(18:2(9Z,12Z)/TXB2); PC(18:3(10,12,15)-OH(9)/14:0); PC(18:3(10,12,15)-OH(9)/14:1(9Z)); PC(18:3(10,12,15)-OH(9)/15:0); PC(18:3(10,12,15)-OH(9)/16:0); PC(18:3(10,12,15)-OH(9)/16:1(9Z)); PC(18:3(10,12,15)-OH(9)/17:0); PC(18:3(10,12,15)-OH(9)/18:0); PC(18:3(10,12,15)-OH(9)/18:1(11Z)); PC(18:3(10,12,15)-OH(9)/18:1(9Z)); PC(18:3(10,12,15)-OH(9)/18:2(9Z,12Z)); PC(18:3(10,12,15)-OH(9)/18:3(6Z,9Z,12Z)); PC(18:3(10,12,15)-OH(9)/18:3(9Z,12Z,15Z)); PC(18:3(10,12,15)-OH(9)/18:4(6Z,9Z,12Z,15Z)); PC(18:3(10,12,15)-OH(9)/20:0); PC(18:3(10,12,15)-OH(9)/20:1(11Z)); PC(18:3(10,12,15)-OH(9)/20:2(11Z,14Z)); PC(18:3(10,12,15)-OH(9)/20:3(5Z,8Z,11Z)); PC(18:3(10,12,15)-OH(9)/20:3(8Z,11Z,14Z)); PC(18:3(10,12,15)-OH(9)/20:4(5Z,8Z,11Z,14Z)); PC(18:3(10,12,15)-OH(9)/20:4(8Z,11Z,14Z,17Z)); PC(18:3(10,12,15)-OH(9)/20:5(5Z,8Z,11Z,14Z,17Z)); PC(18:3(10,12,15)-OH(9)/22:0); PC(18:3(10,12,15)-OH(9)/22:1(13Z)); PC(18:3(10,12,15)-OH(9)/22:2(13Z,16Z)); PC(18:3(10,12,15)-OH(9)/22:3(10Z,13Z,16Z)); PC(18:3(10,12,15)-OH(9)/22:4(7Z,10Z,13Z,16Z)); PC(18:3(10,12,15)-OH(9)/22:5(4Z,7Z,10Z,13Z,16Z)); PC(18:3(10,12,15)-OH(9)/22:5(7Z,10Z,13Z,16Z,19Z)); PC(18:3(10,12,15)-OH(9)/22:6(4Z,7Z,10Z,13Z,16Z,19Z)); PC(18:3(10,12,15)-OH(9)/24:0); PC(18:3(10,12,15)-OH(9)/24:1(15Z)); PC(18:3(10,12,15)-OH(9)/2:0); PC(18:3(10,12,15)-OH(9)/DiMe(11,3)); PC(18:3(10,12,15)-OH(9)/DiMe(11,5)); PC(18:3(10,12,15)-OH(9)/DiMe(13,5)); PC(18:3(10,12,15)-OH(9)/DiMe(9,3)); PC(18:3(10,12,15)-OH(9)/DiMe(9,5)); PC(18:3(10,12,15)-OH(9)/P-16:0); PC(18:3(10,12,15)-OH(9)/P-18:0); PC(18:3(10,12,15)-OH(9)/P-18:1(11Z)); PC(18:3(10,12,15)-OH(9)/P-18:1(9Z)); PC(18:3(6Z,9Z,12Z)/18:1(12Z)-2OH(9,10)); PC(18:3(6Z,9Z,12Z)/18:1(12Z)-O(9S,10R)); PC(18:3(6Z,9Z,12Z)/18:1(9Z)-O(12,13)); PC(18:3(6Z,9Z,12Z)/18:2(10E,12Z)+=O(9)); PC(18:3(6Z,9Z,12Z)/18:2(9Z,11E)+=O(13)); PC(18:3(6Z,9Z,12Z)/18:3(10,12,15)-OH(9)); PC(18:3(6Z,9Z,12Z)/18:3(9,11,15)-OH(13)); PC(18:3(6Z,9Z,12Z)/20:3(5Z,11Z,14Z)-O(8,9)); PC(18:3(6Z,9Z,12Z)/20:3(5Z,8Z,11Z)-O(14R,15S)); PC(18:3(6Z,9Z,12Z)/20:3(5Z,8Z,14Z)-O(11S,12R)); PC(18:3(6Z,9Z,12Z)/20:3(6,8,11)-OH(5)); PC(18:3(6Z,9Z,12Z)/20:3(8Z,11Z,14Z)-2OH(5,6)); PC(18:3(6Z,9Z,12Z)/20:3(8Z,11Z,14Z)-O(5,6)); PC(18:3(6Z,9Z,12Z)/20:4(5E,8Z,12Z,14Z)-OH(11R)); PC(18:3(6Z,9Z,12Z)/20:4(5Z,7E,11Z,14Z)-OH(9)); PC(18:3(6Z,9Z,12Z)/20:4(5Z,8Z,10E,14Z)-OH(12S)); PC(18:3(6Z,9Z,12Z)/20:4(5Z,8Z,11Z,13E)+=O(15)); PC(18:3(6Z,9Z,12Z)/20:4(5Z,8Z,11Z,13E)-OH(15S)); PC(18:3(6Z,9Z,12Z)/20:4(5Z,8Z,11Z,14Z)-OH(16R)); PC(18:3(6Z,9Z,12Z)/20:4(5Z,8Z,11Z,14Z)-OH(17)); PC(18:3(6Z,9Z,12Z)/20:4(5Z,8Z,11Z,14Z)-OH(18R)); PC(18:3(6Z,9Z,12Z)/20:4(5Z,8Z,11Z,14Z)-OH(19S)); PC(18:3(6Z,9Z,12Z)/20:4(5Z,8Z,11Z,14Z)-OH(20)); PC(18:3(6Z,9Z,12Z)/20:4(6E,8Z,11Z,13E)-2OH(5S,15S)); PC(18:3(6Z,9Z,12Z)/20:4(6E,8Z,11Z,14Z)+=O(5)); PC(18:3(6Z,9Z,12Z)/20:4(6E,8Z,11Z,14Z)-OH(5S)); PC(18:3(6Z,9Z,12Z)/20:4(6Z,8E,10E,14Z)-2OH(5S,12R)); PC(18:3(6Z,9Z,12Z)/20:4(7E,9E,11Z,13E)-3OH(5S,6R,15S)); PC(18:3(6Z,9Z,12Z)/20:4(8Z,11Z,14Z,17Z)-2OH(5S,6R)); PC(18:3(6Z,9Z,12Z)/20:5(5Z,8Z,10E,14Z,17Z)-OH(12)); PC(18:3(6Z,9Z,12Z)/20:5(5Z,8Z,11Z,14Z,16E)-OH(18)); PC(18:3(6Z,9Z,12Z)/20:5(5Z,8Z,11Z,14Z,16E)-OH(18R)); PC(18:3(6Z,9Z,12Z)/20:5(6E,8Z,11Z,14Z,17Z)-OH(5)); PC(18:3(6Z,9Z,12Z)/20:5(7Z,9Z,11E,13E,17Z)-3OH(5,6,15)); PC(18:3(6Z,9Z,12Z)/22:5(4Z,7Z,10Z,13Z,19Z)-O(16,17)); PC(18:3(6Z,9Z,12Z)/22:6(4Z,7Z,10Z,12E,16Z,19Z)-OH(14)); PC(18:3(6Z,9Z,12Z)/22:6(4Z,7Z,10Z,13E,15E,19Z)-OH(17)); PC(18:3(6Z,9Z,12Z)/22:6(4Z,7Z,11E,13Z,15E,19Z)-2OH(10S,17)); PC(18:3(6Z,9Z,12Z)/22:6(4Z,8Z,10Z,13Z,16Z,19Z)-OH(7)); PC(18:3(6Z,9Z,12Z)/22:6(5Z,7Z,10Z,13Z,16Z,19Z)-OH(4)); PC(18:3(6Z,9Z,12Z)/22:6(5Z,8E,10Z,13Z,15E,19Z)-2OH(7S, 17S)); PC(18:3(6Z,9Z,12Z)/5-iso PGF2VI); PC(18:3(6Z,9Z,12Z)/6 keto-PGF1alpha); PC(18:3(6Z,9Z,12Z)/LTE4); PC(18:3(6Z,9Z,12Z)/PGD1); PC(18:3(6Z,9Z,12Z)/PGD2); PC(18:3(6Z,9Z,12Z)/PGE1); PC(18:3(6Z,9Z,12Z)/PGE2); PC(18:3(6Z,9Z,12Z)/PGF1alpha); PC(18:3(6Z,9Z,12Z)/PGF2alpha); PC(18:3(6Z,9Z,12Z)/PGJ2); PC(18:3(6Z,9Z,12Z)/TXB2); PC(18:3(9,11,15)-OH(13)/14:0); PC(18:3(9,11,15)-OH(13)/14:1(9Z)); PC(18:3(9,11,15)-OH(13)/15:0); PC(18:3(9,11,15)-OH(13)/16:0); PC(18:3(9,11,15)-OH(13)/16:1(9Z)); PC(18:3(9,11,15)-OH(13)/17:0); PC(18:3(9,11,15)-OH(13)/18:0); PC(18:3(9,11,15)-OH(13)/18:1(11Z)); PC(18:3(9,11,15)-OH(13)/18:1(9Z)); PC(18:3(9,11,15)-OH(13)/18:2(9Z,12Z)); PC(18:3(9,11,15)-OH(13)/18:3(6Z,9Z,12Z)); PC(18:3(9,11,15)-OH(13)/18:3(9Z,12Z,15Z)); PC(18:3(9,11,15)-OH(13)/18:4(6Z,9Z,12Z,15Z)); PC(18:3(9,11,15)-OH(13)/20:0); PC(18:3(9,11,15)-OH(13)/20:1(11Z)); PC(18:3(9,11,15)-OH(13)/20:2(11Z,14Z)); PC(18:3(9,11,15)-OH(13)/20:3(5Z,8Z,11Z)); PC(18:3(9,11,15)-OH(13)/20:3(8Z,11Z,14Z)); PC(18:3(9,11,15)-OH(13)/20:4(5Z,8Z,11Z,14Z)); PC(18:3(9,11,15)-OH(13)/20:4(8Z,11Z,14Z,17Z)); PC(18:3(9,11,15)-OH(13)/20:5(5Z,8Z,11Z,14Z,17Z)); PC(18:3(9,11,15)-OH(13)/22:0); PC(18:3(9,11,15)-OH(13)/22:1(13Z)); PC(18:3(9,11,15)-OH(13)/22:2(13Z,16Z)); PC(18:3(9,11,15)-OH(13)/22:3(10Z,13Z,16Z)); PC(18:3(9,11,15)-OH(13)/22:4(7Z,10Z,13Z,16Z)); PC(18:3(9,11,15)-OH(13)/22:5(4Z,7Z,10Z,13Z,16Z)); PC(18:3(9,11,15)-OH(13)/22:5(7Z,10Z,13Z,16Z,19Z)); PC(18:3(9,11,15)-OH(13)/22:6(4Z,7Z,10Z,13Z,16Z,19Z)); PC(18:3(9,11,15)-OH(13)/24:0); PC(18:3(9,11,15)-OH(13)/24:1(15Z)); PC(18:3(9,11,15)-OH(13)/2:0); PC(18:3(9,11,15)-OH(13)/DiMe(11,3)); PC(18:3(9,11,15)-OH(13)/DiMe(11,5)); PC(18:3(9,11,15)-OH(13)/DiMe(13,5)); PC(18:3(9,11,15)-OH(13)/DiMe(9,3)); PC(18:3(9,11,15)-OH(13)/DiMe(9,5)); PC(18:3(9,11,15)-OH(13)/P-16:0); PC(18:3(9,11,15)-OH(13)/P-18:0); PC(18:3(9,11,15)-OH(13)/P-18:1(11Z)); PC(18:3(9,11,15)-OH(13)/P-18:1(9Z)); PC(18:3(9Z,12Z,15Z)/18:1(12Z)-2OH(9,10)); PC(18:3(9Z,12Z,15Z)/18:1(12Z)-O(9S,10R)); PC(18:3(9Z,12Z,15Z)/18:1(9Z)-O(12,13)); PC(18:3(9Z,12Z,15Z)/18:2(10E,12Z)+=O(9)); PC(18:3(9Z,12Z,15Z)/18:2(9Z,11E)+=O(13)); PC(18:3(9Z,12Z,15Z)/18:3(10,12,15)-OH(9)); PC(18:3(9Z,12Z,15Z)/18:3(9,11,15)-OH(13)); PC(18:3(9Z,12Z,15Z)/19:0); PC(18:3(9Z,12Z,15Z)/19:1(9Z)); PC(18:3(9Z,12Z,15Z)/20:3(5Z,11Z,14Z)-O(8,9)); PC(18:3(9Z,12Z,15Z)/20:3(5Z,8Z,11Z)-O(14R,15S)); PC(18:3(9Z,12Z,15Z)/20:3(5Z,8Z,14Z)-O(11S,12R)); PC(18:3(9Z,12Z,15Z)/20:3(6,8,11)-OH(5)); PC(18:3(9Z,12Z,15Z)/20:3(8Z,11Z,14Z)-2OH(5,6)); PC(18:3(9Z,12Z,15Z)/20:3(8Z,11Z,14Z)-O(5,6)); PC(18:3(9Z,12Z,15Z)/20:4(5E,8Z,12Z,14Z)-OH(11R)); PC(18:3(9Z,12Z,15Z)/20:4(5Z,7E,11Z,14Z)-OH(9)); PC(18:3(9Z,12Z,15Z)/20:4(5Z,8Z,10E,14Z)-OH(12S)); PC(18:3(9Z,12Z,15Z)/20:4(5Z,8Z,11Z,13E)+=O(15)); PC(18:3(9Z,12Z,15Z)/20:4(5Z,8Z,11Z,13E)-OH(15S)); PC(18:3(9Z,12Z,15Z)/20:4(5Z,8Z,11Z,14Z)-OH(16R)); PC(18:3(9Z,12Z,15Z)/20:4(5Z,8Z,11Z,14Z)-OH(17)); PC(18:3(9Z,12Z,15Z)/20:4(5Z,8Z,11Z,14Z)-OH(18R)); PC(18:3(9Z,12Z,15Z)/20:4(5Z,8Z,11Z,14Z)-OH(19S)); PC(18:3(9Z,12Z,15Z)/20:4(5Z,8Z,11Z,14Z)-OH(20)); PC(18:3(9Z,12Z,15Z)/20:4(6E,8Z,11Z,13E)-2OH(5S,15S)); PC(18:3(9Z,12Z,15Z)/20:4(6E,8Z,11Z,14Z)+=O(5)); PC(18:3(9Z,12Z,15Z)/20:4(6E,8Z,11Z,14Z)-OH(5S)); PC(18:3(9Z,12Z,15Z)/20:4(6Z,8E,10E,14Z)-2OH(5S,12R)); PC(18:3(9Z,12Z,15Z)/20:4(7E,9E,11Z,13E)-3OH(5S,6R,15S)); PC(18:3(9Z,12Z,15Z)/20:4(8Z,11Z,14Z,17Z)-2OH(5S,6R)); PC(18:3(9Z,12Z,15Z)/20:5(5Z,8Z,10E,14Z,17Z)-OH(12)); PC(18:3(9Z,12Z,15Z)/20:5(5Z,8Z,11Z,14Z,16E)-OH(18)); PC(18:3(9Z,12Z,15Z)/20:5(5Z,8Z,11Z,14Z,16E)-OH(18R)); PC(18:3(9Z,12Z,15Z)/20:5(6E,8Z,11Z,14Z,17Z)-OH(5)); PC(18:3(9Z,12Z,15Z)/20:5(7Z,9Z,11E,13E,17Z)-3OH(5,6,15)); PC(18:3(9Z,12Z,15Z)/22:5(4Z,7Z,10Z,13Z,19Z)-O(16,17)); PC(18:3(9Z,12Z,15Z)/22:6(4Z,7Z,10Z,12E,16Z,19Z)-OH(14)); PC(18:3(9Z,12Z,15Z)/22:6(4Z,7Z,10Z,13E,15E,19Z)-OH(17)); PC(18:3(9Z,12Z,15Z)/22:6(4Z,7Z,11E,13Z,15E,19Z)-2OH(10S,17)); PC(18:3(9Z,12Z,15Z)/22:6(4Z,8Z,10Z,13Z,16Z,19Z)-OH(7)); PC(18:3(9Z,12Z,15Z)/22:6(5Z,7Z,10Z,13Z,16Z,19Z)-OH(4)); PC(18:3(9Z,12Z,15Z)/22:6(5Z,8E,10Z,13Z,15E,19Z)-2OH(7S, 17S))

Protein: Phospholipid scramblase 1 (gene PLSCR1, UniProt O15162, HMDBP01967, locus 3q23); also called Ca(2+)-dependent phospholipid scramblase 1, Erythrocyte phospholipid scramblase, MmTRA1b, PL scramblase 1 (part 5 of 12)